L-arginine biosynthesis IV (archaebacteria) in an organism or community that the file does not name
Subsystem of TRUNC_050 (petemeng/metagenomics-best-practices), a genome-scale metabolic model of an organism or community that the file does not name. It holds 4 reactions and 4 genes.

reaction | equation | compartment | EC | gene rule | PMID
hydrogen-carbonate:L-glutamine amido-ligase (ADP-forming, carbamate-phosphorylating) | H2O + 2 ATP + L-Glutamine + H2CO3 => 2 H+ + 2 ADP + Phosphate + Carbamoylphosphate + L-Glutamate | cytosol | 6.3.5.5 | TRUNC_050__k141_45374_31 and TRUNC_050__k141_45374_32 | -
Carbamoyl-phosphate:L-ornithine carbamoyltransferase | Carbamoylphosphate + Ornithine => H+ + Phosphate + Citrulline | cytosol | 2.1.3.3 | TRUNC_050__k141_50134_85 | -
L-Citrulline:L-aspartate ligase (AMP-forming) | ATP + L-Aspartate + Citrulline => 2 H+ + AMP + PPi + L-Argininosuccinate | cytosol | 6.3.4.5 | TRUNC_050__k141_50134_86 | -
rxn07456 | NH3 + 2 ATP + H2CO3 => 2 H+ + 2 ADP + Phosphate + Carbamoylphosphate | cytosol | 6.3.5.5 | TRUNC_050__k141_45374_31 and TRUNC_050__k141_45374_32 | -